Pathway: Degradation of aromatic compounds - Veillonella parvula
KEGG pathway vpr01220
Organism: Veillonella parvula (Prokaryotes > Bacteria > other Bacillota > Veillonella)
Genes are placed on KEGG's reference pathway by orthology. The organism may not use every step.
Class: Pathway map

[Reactions]
  2-Hydroxymuconate <=> gamma-Oxalocrotonate (R03966, EC 5.3.2.6). Catalysed by 4-oxalocrotonate tautomerase: Vpar_1055.
  2-Hydroxy-5-methyl-cis,cis-muconate <=> 2-Oxo-5-methyl-cis-muconate (R05389, EC 5.3.2.6). Catalysed by 4-oxalocrotonate tautomerase: Vpar_1055.
  2-Carboxy-2,5-dihydro-5-oxofuran-2-acetate => 2-Oxo-2,3-dihydrofuran-5-acetate. 2-Carboxy-2,5-dihydro-5-oxofuran-2-acetate <=> 2-Oxo-2,3-dihydrofuran-5-acetate + CO2 (R03470, EC 4.1.1.44). Catalysed by 4-carboxymuconolactone decarboxylase: Vpar_1730, Vpar_1776.
